Carbapenem biosynthesis - Bifidobacterium animalis subsp. lactis B420
KEGG pathway blw00332
Organism: Bifidobacterium animalis subsp. lactis B420 (Prokaryotes > Bacteria > Actinomycetota > Bifidobacterium)
Derived from the reference map by orthology, which does not show that the pathway is active here.
Class: Metabolism > Biosynthesis of other secondary metabolites

Carbapenems are broad-spectrum beta-lactam antibiotics, which are often considered as the antibiotics of last resort. A naturally occurring carbapenem, thienamycin, was first discovered in Streptomyces cattleya. This diagram shows how a simple carbapenem, carbapenem-3-carboxylate, is synthesized from malonyl-CoA and pyrroline-5-carboxylate. For structurally complex carbapenems, such as thienamycin, olivanic acid, epi-thienamycin and carbapenems of the OA-6129 group, uncertainty remains about the mechanism and timing for the inversion of the C-5 carbapenam bridgehead, the desaturation of the C-2/C-3 bond and the attachment of the C-2 and C-6 side chains.

## Reactions
- L-Glutamate => L-Glutamyl 5-phosphate. ATP + L-Glutamate <=> ADP + L-Glutamyl 5-phosphate (R00239, EC 2.7.2.11). Catalysed by glutamate 5-kinase: W7Y_0306.
- L-Glutamyl 5-phosphate => L-Glutamate 5-semialdehyde. L-Glutamate 5-semialdehyde + Orthophosphate + NADP+ <=> L-Glutamyl 5-phosphate + NADPH + H+ (R03313, EC 1.2.1.41). Catalysed by glutamate-5-semialdehyde dehydrogenase: W7Y_0742.
